model (mjenior/Klebsiella_2021): Oxidative Phosphorylation
Organism: Klebsiella pneumoniae subsp. pneumoniae MGH 78578
6 reactions and 27 genes.
The model file names no subsystems; reactions are grouped by the subsystem or pathway that their identifiers have in BiGG, VMH, KEGG or MetaCyc, so a group may be only a fragment of its pathway.

reaction | equation | compartment | EC | gene rule | PMID
ATPS4rpp: ATP synthase (four protons for one ATP) (periplasm) | ADP C10H12N5O10P2 [cytosol] + 4 H+ [periplasm] + Phosphate [cytosol] => ATP C10H12N5O13P3 [cytosol] + H2O [cytosol] + 3 H+ [cytosol] | several | 3.6.3.14 | (atpF and atpD and atpI and atpA and atpB and atpG and atpE and atpH and atpC) or (atpF and atpD and atpA and atpB and atpG and atpE and atpH and atpC) | -
CYTBO3_4pp: Cytochrome oxidase bo3 (ubiquinol-8: 4 protons) (periplasm) | 4 H+ [cytosol] + 0.5 O2 [cytosol] + Ubiquinol-8 [cytosol] => H2O [cytosol] + 4 H+ [periplasm] + Ubiquinone-8 [cytosol] | several | - | cyoD and cyoA and cyoC and cyoB | -
FDH4pp_1: Formate dehydrogenase (quinone-8) (periplasm) | Formate [periplasm] + 2 H+ [cytosol] + Ubiquinone-8 [cytosol] => CO2 [cytosol] + H+ [periplasm] + Ubiquinol-8 [cytosol] | several | 1.2.2.1 | (fdnI and fdnG and fdnH) or (fdoG and fdoI and fdoH) | -
PPK: Polyphosphate kinase | ADP C10H12N5O10P2 + Diphosphate => ATP C10H12N5O13P3 + Phosphate | cytosol | - | ppk | -
SUCDi: Succinate dehydrogenase (irreversible) | Ubiquinone-8 + Succinate => Fumarate + Ubiquinol-8 | cytosol | - | sdhB and sdhD and sdhC and sdhA | -
TRDR: Thioredoxin reductase (NADPH) | H+ + NADPH + Oxidized thioredoxin => NADP+ + Reduced thioredoxin | cytosol | 1.8.1.9, 1.6.4.5 | (trxB and trxA) or trxC | -